Biosynthesis of secondary metabolites - Vreelandella venusta MA-ZP17-13 (part 3 of 3)
KEGG pathway hvn01110
Organism: Vreelandella venusta MA-ZP17-13 (Prokaryotes > Bacteria > other Gammaproteobacteria > Vreelandella)
Genes are placed on KEGG's reference pathway by orthology. The organism may not use every step.

## Further reactions
L-Glutamate 5-semialdehyde <=> L-Glutamyl 5-phosphate. L-Glutamate 5-semialdehyde + Orthophosphate + NADP+ <=> L-Glutamyl 5-phosphate + NADPH + H+ (R03313, EC 1.2.1.41). Catalysed by glutamate-5-semialdehyde dehydrogenase: EI420_08000.
N-Acetyl-L-glutamate 5-semialdehyde <=> N-Acetyl-L-glutamate 5-phosphate. N-Acetyl-L-glutamate 5-semialdehyde + Orthophosphate + NADP+ <=> N-Acetyl-L-glutamate 5-phosphate + NADPH + H+ (R03443, EC 1.2.1.38). Catalysed by N-acetyl-gamma-glutamyl-phosphate reductase: EI420_20280.
S-Adenosylmethioninamine + Putrescine <=> Spermidine. S-Adenosylmethioninamine + Putrescine <=> 5'-Methylthioadenosine + Spermidine (R01920, EC 2.5.1.16). Catalysed by spermidine synthase: EI420_19410.
sn-Glycerol 3-phosphate <=> Glycerone phosphate. sn-Glycerol 3-phosphate + NAD+ <=> Glycerone phosphate + NADH + H+ (R00842, EC 1.1.1.94). Catalysed by glycerol-3-phosphate dehydrogenase (NAD(P)+): EI420_12245.
sn-Glycerol 3-phosphate <=> Glycerone phosphate. sn-Glycerol 3-phosphate + NADP+ <=> Glycerone phosphate + NADPH + H+ (R00844, EC 1.1.1.94). Catalysed by glycerol-3-phosphate dehydrogenase (NAD(P)+): EI420_12245.
sn-Glycerol 3-phosphate <=> Glycerone phosphate. sn-Glycerol 3-phosphate + FAD <=> Glycerone phosphate + FADH2 (R00848, EC 1.1.5.3). Catalysed by glycerol-3-phosphate dehydrogenase: EI420_11045.
sn-Glycerol 3-phosphate <=> 1-Acyl-sn-glycerol 3-phosphate. Acyl phosphate + sn-Glycerol 3-phosphate <=> 1-Acyl-sn-glycerol 3-phosphate + Orthophosphate (R12241, EC 2.3.1.275). Catalysed by acyl phosphate:glycerol-3-phosphate acyltransferase: plsY (EI420_15545).
D-Ribulose 5-phosphate <=> D-Xylulose 5-phosphate (R01529, EC 5.1.3.1). Catalysed by ribulose-phosphate 3-epimerase: EI420_06405.
2-Polyprenyl-6-methoxyphenol <=> 2-Polyprenyl-6-methoxy-1,4-benzoquinone. 2-Polyprenyl-6-methoxyphenol + Oxygen <=> 2-Polyprenyl-6-methoxy-1,4-benzoquinone + H2O (R08773, EC 1.14.13.-). Catalysed by 2-octaprenyl-6-methoxyphenol hydroxylase: EI420_00125.
2-Polyprenyl-6-methoxy-1,4-benzoquinone <=> 2-Polyprenyl-3-methyl-6-methoxy-1,4-benzoquinone. 2-Polyprenyl-6-methoxy-1,4-benzoquinone + S-Adenosyl-L-methionine <=> 2-Polyprenyl-3-methyl-6-methoxy-1,4-benzoquinone + S-Adenosyl-L-homocysteine (R08774). Catalysed by demethylmenaquinone methyltransferase / 2-methoxy-6-polyprenyl-1,4-benzoquinol methylase: ubiE.
2-Polyprenyl-3-methyl-6-methoxy-1,4-benzoquinone <=> 2-Polyprenyl-3-methyl-5-hydroxy-6-methoxy-1,4-benzoquinone. 2-Polyprenyl-3-methyl-6-methoxy-1,4-benzoquinone + Reduced acceptor + Oxygen <=> 2-Polyprenyl-3-methyl-5-hydroxy-6-methoxy-1,4-benzoquinone + Acceptor + H2O (R08775, EC 1.14.13.-). Catalysed by 3-demethoxyubiquinol 3-hydroxylase: EI420_03355.
D-Fructose 6-phosphate <=> D-Fructose 1,6-bisphosphate. ATP + D-Fructose 6-phosphate <=> ADP + D-Fructose 1,6-bisphosphate (R00756, EC 2.7.1.11). Catalysed by ATP-dependent phosphofructokinase / diphosphate-dependent phosphofructokinase: EI420_10255.
D-Fructose 1,6-bisphosphate <=> Glycerone phosphate + D-Glyceraldehyde 3-phosphate (R01068, EC 4.1.2.13). Catalysed by fructose-bisphosphate aldolase, class II: EI420_00235.
D-Glyceraldehyde 3-phosphate <=> Glycerone phosphate (R01015, EC 5.3.1.1). Catalysed by triosephosphate isomerase (TIM): EI420_01630.
D-Glyceraldehyde 3-phosphate <=> 3-Phospho-D-glyceroyl phosphate. D-Glyceraldehyde 3-phosphate + Orthophosphate + NAD+ <=> 3-Phospho-D-glyceroyl phosphate + NADH + H+ (R01061, EC 1.2.1.12). Catalysed by glyceraldehyde 3-phosphate dehydrogenase (phosphorylating): gap (EI420_07255), EI420_08100.
D-Glyceraldehyde 3-phosphate + D-Fructose 6-phosphate <=> D-Erythrose 4-phosphate + D-Xylulose 5-phosphate. D-Fructose 6-phosphate + D-Glyceraldehyde 3-phosphate <=> D-Erythrose 4-phosphate + D-Xylulose 5-phosphate (R01067, EC 2.2.1.1). Catalysed by transketolase: tkt (EI420_00260), EI420_12950, EI420_12955.
D-Glyceraldehyde 3-phosphate + Sedoheptulose 7-phosphate <=> D-Xylulose 5-phosphate + D-Ribose 5-phosphate. Sedoheptulose 7-phosphate + D-Glyceraldehyde 3-phosphate <=> D-Ribose 5-phosphate + D-Xylulose 5-phosphate (R01641, EC 2.2.1.1). Catalysed by transketolase: tkt, EI420_12950, EI420_12955.
D-Ribose 5-phosphate <=> 5-Phospho-alpha-D-ribose 1-diphosphate. ATP + D-Ribose 5-phosphate <=> AMP + 5-Phospho-alpha-D-ribose 1-diphosphate (R01049, EC 2.7.6.1). Catalysed by ribose-phosphate pyrophosphokinase: EI420_06210.
D-Ribose 5-phosphate <=> D-Ribulose 5-phosphate (R01056, EC 5.3.1.6). Catalysed by ribose 5-phosphate isomerase A: rpiA (EI420_00090).
D-Glyceraldehyde 3-phosphate + Sedoheptulose 7-phosphate <=> D-Erythrose 4-phosphate + D-Fructose 6-phosphate. Sedoheptulose 7-phosphate + D-Glyceraldehyde 3-phosphate <=> D-Erythrose 4-phosphate + D-Fructose 6-phosphate (R08575, EC 2.2.1.2). Catalysed by transaldolase: tal (EI420_06715).
D-Fructose 6-phosphate <=> D-Fructose 1,6-bisphosphate. Diphosphate + D-Fructose 6-phosphate <=> Orthophosphate + D-Fructose 1,6-bisphosphate (R00764, EC 2.7.1.90). Catalysed by ATP-dependent phosphofructokinase / diphosphate-dependent phosphofructokinase: EI420_10255.
2-Oxoadipate <=> Glutaryl-CoA. 2-Oxoadipate + CoA + NAD+ <=> Glutaryl-CoA + CO2 + NADH + H+ (R01933, EC 1.2.1.-). Catalysed by dihydrolipoyl dehydrogenase: lpdA; 2-oxoglutarate dehydrogenase E2 component (dihydrolipoamide succinyltransferase): odhB.
Glutaryl-CoA <=> Crotonoyl-CoA. Glutaryl-CoA + Electron-transferring flavoprotein <=> Crotonoyl-CoA + Reduced electron-transferring flavoprotein + CO2 (R02488, EC 1.3.8.6). Catalysed by glutaryl-CoA dehydrogenase: EI420_03400.
Indole <=> L-Tryptophan. L-Serine + Indole <=> L-Tryptophan + H2O (R00674, EC 4.2.1.20). Catalysed by tryptophan synthase alpha chain: EI420_08400, EI420_14585; tryptophan synthase beta chain: trpB.
S-Adenosyl-L-methionine <=> S-Adenosylmethioninamine. S-Adenosyl-L-methionine + H+ <=> S-Adenosylmethioninamine + CO2 (R00178, EC 4.1.1.50). Catalysed by S-adenosylmethionine decarboxylase: speD (EI420_15610).
L-Arginine <=> L-Citrulline. L-Arginine + H2O <=> L-Citrulline + Ammonia (R00552, EC 3.5.3.6). Catalysed by arginine deiminase: EI420_12835.
Agmatine <=> Putrescine. Agmatine + H2O <=> Putrescine + Urea (R01157, EC 3.5.3.11). Catalysed by agmatinase: speB (EI420_18215).
Prephenate <=> 3-(4-Hydroxyphenyl)pyruvate. Prephenate + NAD+ <=> 3-(4-Hydroxyphenyl)pyruvate + CO2 + NADH + H+ (R01728, EC 1.3.1.12). Catalysed by cyclohexadieny/prephenate dehydrogenase / 3-phosphoshikimate 1-carboxyvinyltransferase: EI420_10115.
Isocitrate <=> 2-Oxoglutarate. Isocitrate + NAD+ <=> 2-Oxoglutarate + CO2 + NADH + H+ (R00709, EC 1.1.1.41). Catalysed by isocitrate dehydrogenase (NAD+): EI420_15730.
Isocitrate <=> Oxalosuccinate. Isocitrate + NADP+ <=> Oxalosuccinate + NADPH + H+ (R01899, EC 1.1.1.42). Catalysed by isocitrate dehydrogenase: EI420_05755.
Oxalosuccinate <=> 2-Oxoglutarate. Oxalosuccinate <=> 2-Oxoglutarate + CO2 (R00268, EC 1.1.1.42). Catalysed by isocitrate dehydrogenase: EI420_05755.
(S)-Malate <=> Fumarate. (S)-Malate <=> Fumarate + H2O (R01082, EC 4.2.1.2). Catalysed by fumarate hydratase, class I: EI420_09830; fumarate hydratase, class II: EI420_08520.
D-Glucose 1-phosphate <=> alpha-D-Glucose 6-phosphate (R00959, EC 5.4.2.2). Catalysed by phosphoglucomutase: EI420_13380; phosphomannomutase / phosphoglucomutase: EI420_02435.
alpha-D-Glucose 6-phosphate <=> beta-D-Glucose 6-phosphate (R02739, EC 5.1.3.15, 5.3.1.9). Catalysed by glucose-6-phosphate 1-epimerase: EI420_05645; glucose-6-phosphate isomerase: EI420_07220, EI420_12460.
beta-D-Glucose 6-phosphate <=> D-Glucono-1,5-lactone 6-phosphate. beta-D-Glucose 6-phosphate + NADP+ <=> D-Glucono-1,5-lactone 6-phosphate + NADPH + H+ (R02736, EC 1.1.1.363, 1.1.1.49). Catalysed by glucose-6-phosphate 1-dehydrogenase: zwf (EI420_07380).
D-Glucono-1,5-lactone 6-phosphate <=> 6-Phospho-D-gluconate. D-Glucono-1,5-lactone 6-phosphate + H2O <=> 6-Phospho-D-gluconate (R02035, EC 3.1.1.31). Catalysed by 6-phosphogluconolactonase: pgl (EI420_07385).
beta-D-Glucose 6-phosphate <=> D-Glucono-1,5-lactone 6-phosphate. beta-D-Glucose 6-phosphate + NAD+ <=> D-Glucono-1,5-lactone 6-phosphate + NADH + H+ (R10907, EC 1.1.1.363). Catalysed by glucose-6-phosphate 1-dehydrogenase: zwf.
alpha-D-Glucose 6-phosphate <=> beta-D-Fructose 6-phosphate (R02740, EC 5.3.1.9). Catalysed by glucose-6-phosphate isomerase: EI420_07220, EI420_12460.
alpha-D-Glucose 6-phosphate <=> D-Fructose 6-phosphate (R13199, EC 5.3.1.9). Catalysed by glucose-6-phosphate isomerase: EI420_07220, EI420_12460.
D-Glucose 1-phosphate <=> D-Glucose 6-phosphate (R08639, EC 5.4.2.2). Catalysed by phosphoglucomutase: EI420_13380; phosphomannomutase / phosphoglucomutase: EI420_02435.
D-Glucose 6-phosphate <=> D-Glucose. ATP + D-Glucose <=> ADP + D-Glucose 6-phosphate (R00299, EC 2.7.1.2). Catalysed by glucokinase: glk (EI420_07415).
D-Gluconic acid <=> 6-Phospho-D-gluconate. ATP + D-Gluconic acid <=> ADP + 6-Phospho-D-gluconate (R01737, EC 2.7.1.12). Catalysed by gluconokinase: EI420_04980.
D-Glucose <=> D-Glucono-1,5-lactone. D-Glucose + Ubiquinone <=> D-Glucono-1,5-lactone + Ubiquinol (R06620, EC 1.1.5.2). Catalysed by quinoprotein glucose dehydrogenase: EI420_04070.
D-Glucose 6-phosphate <=> D-Fructose 6-phosphate (R00771, EC 5.3.1.9). Catalysed by glucose-6-phosphate isomerase: EI420_07220, EI420_12460.
1D-myo-Inositol 3-phosphate <=> myo-Inositol. 1D-myo-Inositol 3-phosphate + H2O <=> myo-Inositol + Orthophosphate (R01187, EC 3.1.3.25). Catalysed by myo-inositol-1(or 4)-monophosphatase: EI420_03070, EI420_04175, EI420_10045.
myo-Inositol <=> 2,4,6/3,5-Pentahydroxycyclohexanone. myo-Inositol + NAD+ <=> 2,4,6/3,5-Pentahydroxycyclohexanone + NADH + H+ (R01183, EC 1.1.1.18). Catalysed by myo-inositol 2-dehydrogenase / D-chiro-inositol 1-dehydrogenase: iolG (EI420_18010).
L-Homoserine <=> O-Succinyl-L-homoserine. Succinyl-CoA + L-Homoserine <=> CoA + O-Succinyl-L-homoserine (R01777, EC 2.3.1.46). Catalysed by homoserine O-acetyltransferase/O-succinyltransferase: EI420_01760, EI420_03350.
Succinate <=> Succinyl-CoA. ATP + Succinate + CoA <=> ADP + Orthophosphate + Succinyl-CoA (R00405, EC 6.2.1.5). Catalysed by succinyl-CoA synthetase alpha subunit: sucD (EI420_05525); succinyl-CoA synthetase beta subunit: EI420_05520.
Succinate <=> Fumarate. Quinone + Succinate <=> Hydroquinone + Fumarate (R02164, EC 1.3.5.1). Catalysed by succinate dehydrogenase flavoprotein subunit: EI420_05495; succinate dehydrogenase iron-sulfur subunit: EI420_05500; succinate dehydrogenase cytochrome b subunit: sdhC (EI420_05485); succinate dehydrogenase membrane anchor subunit: sdhD (EI420_05490).
L-Threonine <=> Glycine. L-Threonine <=> Glycine + Acetaldehyde (R00751, EC 4.1.2.48). Catalysed by threonine aldolase: EI420_04245, EI420_14265.
L-Threonine <=> 2-Oxobutanoate. L-Threonine <=> 2-Oxobutanoate + Ammonia (R00996, EC 4.3.1.19). Catalysed by threonine dehydratase: ilvA.
Penicillin <=> Penicilloic acid. Penicillin + H2O <=> Penicilloic acid (R06363, EC 3.5.2.6). Catalysed by beta-lactamase class A: bla (EI420_08350).
Fe-coproporphyrin III <=> Coproporphyrin III. Fe-coproporphyrin III + 2 H+ <=> Coproporphyrin III + Fe2+ (R11329, EC 4.99.1.9). Catalysed by protoporphyrin/coproporphyrin ferrochelatase: EI420_14155.
Aminofructose 6-phosphate <=> Iminoerythrose 4-phosphate. Aminofructose 6-phosphate + D-Ribose 5-phosphate <=> Iminoerythrose 4-phosphate + Sedoheptulose 7-phosphate (R06590, EC 2.2.1.1). Catalysed by transketolase: tkt, EI420_12950, EI420_12955.
AMP <=> ADP. ATP + AMP <=> 2 ADP (R00127, EC 2.7.4.3). Catalysed by adenylate kinase: EI420_16350.
IMP <=> 1-(5'-Phosphoribosyl)-5-formamido-4-imidazolecarboxamide. IMP + H2O <=> 1-(5'-Phosphoribosyl)-5-formamido-4-imidazolecarboxamide (R01127, EC 3.5.4.10). Catalysed by phosphoribosylaminoimidazolecarboxamide formyltransferase / IMP cyclohydrolase: purH (EI420_10300).
IMP <=> Xanthosine 5'-phosphate. IMP + NAD+ + H2O <=> Xanthosine 5'-phosphate + NADH + H+ (R01130, EC 1.1.1.205). Catalysed by IMP dehydrogenase: guaB (EI420_03755).
Xanthosine 5'-phosphate <=> Xanthine. Xanthosine 5'-phosphate + Diphosphate <=> Xanthine + 5-Phospho-alpha-D-ribose 1-diphosphate (R02142, EC 2.4.2.22, 2.4.2.8). Catalysed by hypoxanthine phosphoribosyltransferase: EI420_08645; xanthine phosphoribosyltransferase: EI420_08575.
Xanthosine 5'-phosphate <=> Xanthosine. Xanthosine 5'-phosphate + H2O <=> Xanthosine + Orthophosphate (R02719, EC 3.1.3.5). Catalysed by 5'/3'-nucleotidase: surE (EI420_15645).
Xanthosine <=> Xanthine. Xanthosine + Orthophosphate <=> Xanthine + alpha-D-Ribose 1-phosphate (R02297, EC 2.4.2.1). Catalysed by purine-nucleoside phosphorylase: deoD (EI420_04535).
L-Asparagine <=> L-Aspartate. L-Asparagine + H2O <=> L-Aspartate + Ammonia (R00485, EC 3.5.1.1). Catalysed by L-asparaginase: EI420_08715, ansA (EI420_15875).
Sulfate <=> Adenylyl sulfate. ATP + Sulfate <=> Diphosphate + Adenylyl sulfate (R00529, EC 2.7.7.4). Catalysed by bifunctional enzyme CysN/CysC: cysN (EI420_13425); sulfate adenylyltransferase subunit 1: cysN (EI420_12510); sulfate adenylyltransferase subunit 2: cysD (EI420_12515), cysD (EI420_13430).
N-Acetylornithine <=> L-Ornithine. N-Acetylornithine + H2O <=> Acetate + L-Ornithine (R00669, EC 3.5.1.16). Catalysed by acetylornithine deacetylase: argE (EI420_01240), EI420_01275, argE (EI420_19605).
Ethanol <=> Acetaldehyde. Ethanol + NAD+ <=> Acetaldehyde + NADH + H+ (R00754, EC 1.1.1.1). Catalysed by alcohol dehydrogenase: EI420_20070; S-(hydroxymethyl)glutathione dehydrogenase / alcohol dehydrogenase: EI420_03080, EI420_15500; alcohol dehydrogenase, propanol-preferring: EI420_20070, adhP (EI420_16000).
5-Phosphoribosylamine <=> 5-Phospho-alpha-D-ribose 1-diphosphate. 5-Phosphoribosylamine + Diphosphate + L-Glutamate <=> L-Glutamine + 5-Phospho-alpha-D-ribose 1-diphosphate + H2O (R01072, EC 2.4.2.14). Catalysed by amidophosphoribosyltransferase: EI420_08425.
L-Leucine <=> 4-Methyl-2-oxopentanoate. L-Leucine + 2-Oxoglutarate <=> 4-Methyl-2-oxopentanoate + L-Glutamate (R01090, EC 2.6.1.42). Catalysed by branched-chain amino acid aminotransferase: EI420_02745, EI420_03255.
Butanoyl-CoA <=> Crotonoyl-CoA. Butanoyl-CoA + NAD+ <=> Crotonoyl-CoA + NADH + H+ (R01171, EC 1.3.1.44). Catalysed by enoyl-[acyl-carrier protein] reductase / trans-2-enoyl-CoA reductase (NAD+): EI420_14960.
beta-D-Glucose <=> beta-D-Glucose 6-phosphate. ATP + beta-D-Glucose <=> ADP + beta-D-Glucose 6-phosphate (R01600, EC 2.7.1.2). Catalysed by glucokinase: glk.
Apo-[acyl-carrier protein] <=> Acyl-carrier protein. CoA + Apo-[acyl-carrier protein] <=> Adenosine 3',5'-bisphosphate + Acyl-carrier protein (R01625, EC 2.7.8.7). Catalysed by holo-[acyl-carrier protein] synthase: EI420_11580.
alpha-D-Glucose <=> alpha-D-Glucose 6-phosphate. ATP + alpha-D-Glucose <=> ADP + alpha-D-Glucose 6-phosphate (R01786, EC 2.7.1.2). Catalysed by glucokinase: glk.
(S)-3-Hydroxybutanoyl-CoA <=> Acetoacetyl-CoA. (S)-3-Hydroxybutanoyl-CoA + NAD+ <=> Acetoacetyl-CoA + NADH + H+ (R01975, EC 1.1.1.35). Catalysed by 3-hydroxyacyl-CoA dehydrogenase / enoyl-CoA hydratase / 3-hydroxybutyryl-CoA epimerase / enoyl-CoA isomerase: fadB (EI420_06930).
N-Acetylornithine <=> N-Acetyl-L-glutamate 5-semialdehyde. N-Acetylornithine + 2-Oxoglutarate <=> N-Acetyl-L-glutamate 5-semialdehyde + L-Glutamate (R02283, EC 2.6.1.11). Catalysed by acetylornithine/N-succinyldiaminopimelate aminotransferase: EI420_14945.
(R,R)-Butane-2,3-diol <=> (R)-Acetoin. (R,R)-Butane-2,3-diol + NAD+ <=> (R)-Acetoin + NADH + H+ (R02946, EC 1.1.1.4). Catalysed by (R,R)-butanediol dehydrogenase / meso-butanediol dehydrogenase / diacetyl reductase: EI420_07915; meso-butanediol dehydrogenase / (S,S)-butanediol dehydrogenase / diacetyl reductase: EI420_07910.
(S)-3-Hydroxybutanoyl-CoA <=> Crotonoyl-CoA. (S)-3-Hydroxybutanoyl-CoA <=> Crotonoyl-CoA + H2O (R03026, EC 4.2.1.150, 4.2.1.17). Catalysed by enoyl-CoA hydratase: EI420_18600, EI420_18870; short-chain-enoyl-CoA hydratase: EI420_04905; 3-hydroxyacyl-CoA dehydrogenase / enoyl-CoA hydratase / 3-hydroxybutyryl-CoA epimerase / enoyl-CoA isomerase: fadB.
Links (S)-2-Methylbutanoyl-CoA and CoA. (S)-2-Methylbutanoyl-CoA + Enzyme N6-(dihydrolipoyl)lysine <=> CoA + [Dihydrolipoyllysine-residue (2-methylpropanoyl)transferase] S-(2-methylbutanoyl)dihydrolipoyllysine (R03174, EC 2.3.1.168). Catalysed by 2-oxoisovalerate dehydrogenase E2 component (dihydrolipoyl transacylase): EI420_09025.
(S,S)-Butane-2,3-diol <=> (S)-Acetoin. (S,S)-Butane-2,3-diol + NAD+ <=> (S)-Acetoin + NADH + H+ (R03707, EC 1.1.1.76). Catalysed by meso-butanediol dehydrogenase / (S,S)-butanediol dehydrogenase / diacetyl reductase: EI420_07910.
5-Phosphoribosylamine <=> 5'-Phosphoribosylglycinamide. ATP + 5-Phosphoribosylamine + Glycine <=> ADP + Orthophosphate + 5'-Phosphoribosylglycinamide (R04144, EC 6.3.4.13). Catalysed by phosphoribosylamine---glycine ligase: purD (EI420_14085).
5'-Phosphoribosylglycinamide <=> 5'-Phosphoribosyl-N-formylglycinamide. 10-Formyltetrahydrofolate + 5'-Phosphoribosylglycinamide <=> Tetrahydrofolate + 5'-Phosphoribosyl-N-formylglycinamide (R04325, EC 2.1.2.2). Catalysed by phosphoribosylglycinamide formyltransferase 1: EI420_08490.
5'-Phosphoribosyl-N-formylglycinamide <=> 2-(Formamido)-N1-(5'-phosphoribosyl)acetamidine. ATP + 5'-Phosphoribosyl-N-formylglycinamide + L-Glutamine + H2O <=> ADP + Orthophosphate + 2-(Formamido)-N1-(5'-phosphoribosyl)acetamidine + L-Glutamate (R04463, EC 6.3.5.3). Catalysed by phosphoribosylformylglycinamidine synthase: EI420_16575.
2-(Formamido)-N1-(5'-phosphoribosyl)acetamidine <=> Aminoimidazole ribotide. ATP + 2-(Formamido)-N1-(5'-phosphoribosyl)acetamidine <=> ADP + Orthophosphate + Aminoimidazole ribotide (R04208, EC 6.3.3.1). Catalysed by phosphoribosylformylglycinamidine cyclo-ligase: EI420_08495.
Aminoimidazole ribotide <=> 5-Carboxyamino-1-(5-phospho-D-ribosyl)imidazole. ATP + Aminoimidazole ribotide + HCO3- <=> ADP + Orthophosphate + 5-Carboxyamino-1-(5-phospho-D-ribosyl)imidazole (R07404, EC 6.3.4.18). Catalysed by 5-(carboxyamino)imidazole ribonucleotide synthase: EI420_14380.
5-Carboxyamino-1-(5-phospho-D-ribosyl)imidazole <=> 1-(5-Phospho-D-ribosyl)-5-amino-4-imidazolecarboxylate (R07405, EC 5.4.99.18). Catalysed by 5-(carboxyamino)imidazole ribonucleotide mutase: purE (EI420_14385).
1-(5-Phospho-D-ribosyl)-5-amino-4-imidazolecarboxylate <=> 1-(5'-Phosphoribosyl)-5-amino-4-(N-succinocarboxamide)-imidazole. ATP + 1-(5-Phospho-D-ribosyl)-5-amino-4-imidazolecarboxylate + L-Aspartate <=> ADP + Orthophosphate + 1-(5'-Phosphoribosyl)-5-amino-4-(N-succinocarboxamide)-imidazole (R04591, EC 6.3.2.6). Catalysed by phosphoribosylaminoimidazole-succinocarboxamide synthase: EI420_16460.
1-(5'-Phosphoribosyl)-5-amino-4-(N-succinocarboxamide)-imidazole <=> 1-(5'-Phosphoribosyl)-5-amino-4-imidazolecarboxamide. 1-(5'-Phosphoribosyl)-5-amino-4-(N-succinocarboxamide)-imidazole <=> Fumarate + 1-(5'-Phosphoribosyl)-5-amino-4-imidazolecarboxamide (R04559, EC 4.3.2.2). Catalysed by adenylosuccinate lyase: EI420_05730.
1-(5'-Phosphoribosyl)-5-amino-4-imidazolecarboxamide <=> 1-(5'-Phosphoribosyl)-5-formamido-4-imidazolecarboxamide. 10-Formyltetrahydrofolate + 1-(5'-Phosphoribosyl)-5-amino-4-imidazolecarboxamide <=> Tetrahydrofolate + 1-(5'-Phosphoribosyl)-5-formamido-4-imidazolecarboxamide (R04560, EC 2.1.2.3). Catalysed by phosphoribosylaminoimidazolecarboxamide formyltransferase / IMP cyclohydrolase: purH.
(2S,3S)-3-Hydroxy-2-methylbutanoyl-CoA <=> 2-Methylacetoacetyl-CoA. (2S,3S)-3-Hydroxy-2-methylbutanoyl-CoA + NAD+ <=> 2-Methylacetoacetyl-CoA + NADH + H+ (R04203, EC 1.1.1.35). Catalysed by 3-hydroxyacyl-CoA dehydrogenase / enoyl-CoA hydratase / 3-hydroxybutyryl-CoA epimerase / enoyl-CoA isomerase: fadB.
(2S,3S)-3-Hydroxy-2-methylbutanoyl-CoA <=> 2-Methylbut-2-enoyl-CoA. (2S,3S)-3-Hydroxy-2-methylbutanoyl-CoA <=> 2-Methylbut-2-enoyl-CoA + H2O (R04204, EC 4.2.1.17). Catalysed by enoyl-CoA hydratase: EI420_18600, EI420_18870; 3-hydroxyacyl-CoA dehydrogenase / enoyl-CoA hydratase / 3-hydroxybutyryl-CoA epimerase / enoyl-CoA isomerase: fadB.
2-Octaprenyl-6-methoxy-1,4-benzoquinone <=> 2-Octaprenyl-3-methyl-6-methoxy-1,4-benzoquinone. 2-Octaprenyl-6-methoxy-1,4-benzoquinone + S-Adenosyl-L-methionine <=> 2-Octaprenyl-3-methyl-6-methoxy-1,4-benzoquinone + S-Adenosyl-L-homocysteine (R04990). Catalysed by demethylmenaquinone methyltransferase / 2-methoxy-6-polyprenyl-1,4-benzoquinol methylase: ubiE.
Ethanol <=> Acetaldehyde. Ethanol + 2 Ferricytochrome c <=> 2 Ferrocytochrome c + Acetaldehyde + 2 H+ (R05198, EC 1.1.2.8). Catalysed by alcohol dehydrogenase (cytochrome c): EI420_18165.
2-Octaprenyl-3-methyl-5-hydroxy-6-methoxy-1,4-benzoquinone <=> Ubiquinone-8. 2-Octaprenyl-3-methyl-5-hydroxy-6-methoxy-1,4-benzoquinone + S-Adenosyl-L-methionine <=> Ubiquinone-8 + S-Adenosyl-L-homocysteine (R05614, EC 2.1.1.64). Catalysed by 2-polyprenyl-6-hydroxyphenyl methylase / 3-demethylubiquinone-9 3-methyltransferase: ubiG.
meso-2,3-Butanediol <=> (S)-Acetoin. meso-2,3-Butanediol + NAD+ <=> (S)-Acetoin + NADH + H+ (R10504, EC 1.1.1.-). Catalysed by (R,R)-butanediol dehydrogenase / meso-butanediol dehydrogenase / diacetyl reductase: EI420_07915.
meso-2,3-Butanediol <=> (R)-Acetoin. meso-2,3-Butanediol + NAD+ <=> (R)-Acetoin + NADH + H+ (R10505, EC 1.1.1.-). Catalysed by meso-butanediol dehydrogenase / (S,S)-butanediol dehydrogenase / diacetyl reductase: EI420_07910.
UDP-glucose <=> D-Glucose 1-phosphate. UTP + D-Glucose 1-phosphate <=> Diphosphate + UDP-glucose (R00289, EC 2.7.7.9). Catalysed by UTP--glucose-1-phosphate uridylyltransferase: EI420_13375.
D-Fructose <=> D-Fructose 6-phosphate. ATP + D-Fructose <=> ADP + D-Fructose 6-phosphate (R00760, EC 2.7.1.4). Catalysed by fructokinase: EI420_07405.
Sucrose <=> D-Fructose. Sucrose + H2O <=> D-Fructose + D-Glucose (R00801, EC 3.2.1.20). Catalysed by alpha-glucosidase: EI420_07270, EI420_07300.
(S)-3-Methyl-2-oxopentanoic acid + Enzyme N6-(lipoyl)lysine <=> [Dihydrolipoyllysine-residue (2-methylpropanoyl)transferase] S-(2-methylbutanoyl)dihydrolipoyllysine + CO2 (R04225, EC 1.2.4.4). Catalysed by 2-oxoisovalerate dehydrogenase E1 component subunit alpha: EI420_09015; 2-oxoisovalerate dehydrogenase E1 component subunit beta: EI420_09020.
Enzyme N6-(dihydrolipoyl)lysine + NAD+ <=> Enzyme N6-(lipoyl)lysine + NADH + H+ (R07618, EC 1.8.1.4). Catalysed by dihydrolipoyl dehydrogenase: lpdA.

## Other genes on the map
plsX (EI420_11800): phosphate acyltransferase PlsX [K03621; EC 2.3.1.274]
EI420_11895: carbon-nitrogen hydrolase [K12251; EC 3.5.1.53]

## Modules complete in this genome
Valine/isoleucine biosynthesis, pyruvate => valine / 2-oxobutanoate => isoleucine (M00019)
Shikimate pathway, phosphoenolpyruvate + erythrose-4P => chorismate (M00022)
Tryptophan biosynthesis, chorismate => tryptophan (M00023)
Riboflavin biosynthesis, plants and bacteria, GTP => riboflavin/FMN/FAD (M00125)
Histidine biosynthesis, PRPP => histidine (M00026)
Glyoxylate cycle (M00012)
Ubiquinone biosynthesis, prokaryotes, chorismate (+ polyprenyl-PP) => ubiquinol (M00117)
Pantothenate biosynthesis, valine/L-aspartate => pantothenate (M00119)
Threonine biosynthesis, aspartate => homoserine => threonine (M00018)
Heme biosynthesis, plants and bacteria, glutamate => heme (M00121)
Leucine biosynthesis, 2-oxoisovalerate => 2-oxoisocaproate (M00432)
dTDP-L-Rha biosynthesis, Glc-1P => dTDP-L-Rha (M00793)

## Related pathways
Glycolysis / Gluconeogenesis; Citrate cycle (TCA cycle); Pentose phosphate pathway; Ascorbate and aldarate metabolism; Ubiquinone and other terpenoid-quinone biosynthesis; Arginine biosynthesis; Purine metabolism; Alanine, aspartate and glutamate metabolism; Glycine, serine and threonine metabolism; Monobactam biosynthesis; Cysteine and methionine metabolism; Valine, leucine and isoleucine degradation; Valine, leucine and isoleucine biosynthesis; Lysine biosynthesis; Carbapenem biosynthesis; Histidine metabolism; Tryptophan metabolism; Phenylalanine, tyrosine and tryptophan biosynthesis; Novobiocin biosynthesis; Phenazine biosynthesis; Phosphonate and phosphinate metabolism; Cyanoamino acid metabolism; Starch and sucrose metabolism; Streptomycin biosynthesis; Polyketide sugar unit biosynthesis; Acarbose and validamycin biosynthesis; Glycerophospholipid metabolism; alpha-Linolenic acid metabolism; Glyoxylate and dicarboxylate metabolism; Butanoate metabolism; Riboflavin metabolism; Pantothenate and CoA biosynthesis; Porphyrin metabolism; Terpenoid backbone biosynthesis; Biosynthesis of various plant secondary metabolites
